A KEGG organism pathway
Organism: Candidatus Erwinia haradaeae (Prokaryotes > Bacteria > Enterobacteria > Erwinia)
Projected from a reference pathway through KEGG orthologs, so not all of it need apply to this organism.

## Reaction sequence 1
1) UMP <=> UDP. ATP + UMP <=> ADP + UDP (R00158, EC 2.7.4.22). Catalysed by uridylate kinase: pyrH (ERCIPSTX3056_187).
2) UDP <=> UTP. ATP + UDP <=> ADP + UTP (R00156, EC 2.7.4.6). Catalysed by nucleoside-diphosphate kinase: ndk (ERCIPSTX3056_500).
3) UTP => CTP. ATP + UTP + Ammonia <=> ADP + Orthophosphate + CTP (R00571, EC 6.3.4.2). Catalysed by CTP synthase: pyrG (ERCIPSTX3056_002). Alternatively: ATP + UTP + L-Glutamine + H2O <=> ADP + Orthophosphate + CTP + L-Glutamate (R00573, EC 6.3.4.2). Catalysed by CTP synthase: pyrG.
4) CTP <=> CDP. ATP + CDP <=> ADP + CTP (R00570, EC 2.7.4.6). Catalysed by nucleoside-diphosphate kinase: ndk.

## Reaction sequence 2
1) IMP => N6-(1,2-Dicarboxyethyl)-AMP. GTP + IMP + L-Aspartate <=> GDP + Orthophosphate + N6-(1,2-Dicarboxyethyl)-AMP (R01135, EC 6.3.4.4). Catalysed by adenylosuccinate synthase: purA (ERCIPSTX3056_099).
2) N6-(1,2-Dicarboxyethyl)-AMP => AMP. N6-(1,2-Dicarboxyethyl)-AMP <=> Fumarate + AMP (R01083, EC 4.3.2.2). Catalysed by adenylosuccinate lyase: purB (ERCIPSTX3056_623).
3) AMP => ADP. ATP + AMP <=> 2 ADP (R00127, EC 2.7.4.3). Catalysed by adenylate kinase: adk (ERCIPSTX3056_365).
4) ADP => ATP. ATP + NDP <=> ADP + Nucleoside triphosphate (R00331, EC 2.7.4.6). Catalysed by nucleoside-diphosphate kinase: ndk.

## Reaction sequence 3
1) Octanoyl-[acp] => [Lipoyl-carrier protein E2]-N6-octanoyl-L-lysine. Octanoyl-[acp] + Lipoyl-carrier protein E2 <=> [Lipoyl-carrier protein E2]-N6-octanoyl-L-lysine + Acyl-carrier protein (R12427, EC 2.3.1.181). Catalysed by lipoyl(octanoyl) transferase: lipB (ERCIPSTX3056_351).
2) [Lipoyl-carrier protein E2]-N6-octanoyl-L-lysine => Enzyme N6-(dihydrolipoyl)lysine. [Lipoyl-carrier protein E2]-N6-octanoyl-L-lysine + [Fe-S] cluster scaffold protein carrying a [4Fe-4S]2+ cluster + 2 S-Adenosyl-L-methionine + 2 Reduced [2Fe-2S] ferredoxin + 8 H+ <=> Enzyme N6-(dihydrolipoyl)lysine + [Fe-S] cluster scaffold protein + 2 Hydrogen sulfide + 4 Fe2+ + 2 L-Methionine + 2 5'-Deoxyadenosine + 2 Oxidized [2Fe-2S] ferredoxin (R12423, EC 2.8.1.8). Catalysed by lipoyl synthase: lipA (ERCIPSTX3056_350).
3) From the substrate of step 1: Octanoyl-[acp] => [Glycine cleavage system H]-N6-octanoyl-L-lysine. Octanoyl-[acp] + Glycine cleavage system H <=> [Glycine cleavage system H]-N6-octanoyl-L-lysine + Acyl-carrier protein (R12428, EC 2.3.1.181). Catalysed by lipoyl(octanoyl) transferase: lipB.
4) [Glycine cleavage system H]-N6-octanoyl-L-lysine => Dihydrolipoylprotein. [Glycine cleavage system H]-N6-octanoyl-L-lysine + [Fe-S] cluster scaffold protein carrying a [4Fe-4S]2+ cluster + 2 S-Adenosyl-L-methionine + 2 Reduced [2Fe-2S] ferredoxin + 8 H+ <=> Dihydrolipoylprotein + [Fe-S] cluster scaffold protein + 2 Hydrogen sulfide + 4 Fe2+ + 2 L-Methionine + 2 5'-Deoxyadenosine + 2 Oxidized [2Fe-2S] ferredoxin (R12424, EC 2.8.1.8). Catalysed by lipoyl synthase: lipA.

## Reaction sequence 4
1) L-Glutamate => gamma-L-Glutamyl-L-cysteine. ATP + L-Glutamate + L-Cysteine <=> ADP + Orthophosphate + gamma-L-Glutamyl-L-cysteine (R00894, EC 6.3.2.2). Catalysed by glutamate---cysteine ligase: gshA (ERCIPSTX3056_456).
2) gamma-L-Glutamyl-L-cysteine => Glutathione. ATP + gamma-L-Glutamyl-L-cysteine + Glycine <=> ADP + Orthophosphate + Glutathione (R00497, EC 6.3.2.3). Catalysed by glutathione synthase: gshB (ERCIPSTX3056_215).

## Reaction sequence 5 (genes listed for only part of it)
1) GTP => 2,5-Diamino-6-(5-phospho-D-ribosylamino)pyrimidin-4(3H)-one. GTP + 4 H2O <=> Formate + 2,5-Diamino-6-(5-phospho-D-ribosylamino)pyrimidin-4(3H)-one + 2 Orthophosphate (R00425, EC 3.5.4.25). Catalysed by GTP cyclohydrolase II: ribA (ERCIPSTX3056_413).
2) 2,5-Diamino-6-(5-phospho-D-ribosylamino)pyrimidin-4(3H)-one => 5-Amino-6-(5'-phosphoribosylamino)uracil. 2,5-Diamino-6-(5-phospho-D-ribosylamino)pyrimidin-4(3H)-one + H2O <=> 5-Amino-6-(5'-phosphoribosylamino)uracil + Ammonia (R03459, EC 3.5.4.26). Catalysed by diaminohydroxyphosphoribosylaminopyrimidine deaminase / 5-amino-6-(5-phosphoribosylamino)uracil reductase: ribD (ERCIPSTX3056_177).
3) 5-Amino-6-(5'-phosphoribosylamino)uracil => 5-Amino-6-(5'-phospho-D-ribitylamino)uracil. 5-Amino-6-(5'-phospho-D-ribitylamino)uracil + NADP+ <=> 5-Amino-6-(5'-phosphoribosylamino)uracil + NADPH + H+ (R03458, EC 1.1.1.193). Catalysed by diaminohydroxyphosphoribosylaminopyrimidine deaminase / 5-amino-6-(5-phosphoribosylamino)uracil reductase: ribD.
4) 5-Amino-6-(5'-phospho-D-ribitylamino)uracil => 5-Amino-6-(1-D-ribitylamino)uracil. Reaction R07280. No gene is listed for this step.
5) New starting compound: D-Ribulose 5-phosphate => L-3,4-Dihydroxybutan-2-one 4-phosphate. D-Ribulose 5-phosphate <=> L-3,4-Dihydroxybutan-2-one 4-phosphate + Formate (R07281, EC 4.1.99.12). Catalysed by 3,4-dihydroxy 2-butanone 4-phosphate synthase: ribB (ERCIPSTX3056_090).
6) 5-Amino-6-(1-D-ribitylamino)uracil + L-3,4-Dihydroxybutan-2-one 4-phosphate => 6,7-Dimethyl-8-(D-ribityl)lumazine. 5-Amino-6-(1-D-ribitylamino)uracil + L-3,4-Dihydroxybutan-2-one 4-phosphate <=> 6,7-Dimethyl-8-(D-ribityl)lumazine + 2 H2O + Orthophosphate (R04457, EC 2.5.1.78). Catalysed by 6,7-dimethyl-8-ribityllumazine synthase: ribE (ERCIPSTX3056_178).
7) 6,7-Dimethyl-8-(D-ribityl)lumazine => Riboflavin. 2 6,7-Dimethyl-8-(D-ribityl)lumazine <=> Riboflavin + 5-Amino-6-(1-D-ribitylamino)uracil (R00066, EC 2.5.1.9). Catalysed by riboflavin synthase: ribC (ERCIPSTX3056_626).
8) Riboflavin => FMN. ATP + Riboflavin <=> ADP + FMN (R00549, EC 2.7.1.26). Catalysed by riboflavin kinase / FMN adenylyltransferase: ribF (ERCIPSTX3056_244).
9) FMN => FAD. ATP + FMN <=> Diphosphate + FAD (R00161, EC 2.7.7.2). Catalysed by riboflavin kinase / FMN adenylyltransferase: ribF.

## Reaction sequence 6 (genes listed for only part of it)
1) Chorismate <=> 4-Hydroxybenzoate. Reaction R01302. No gene is listed for this step.
2) 4-Hydroxybenzoate + all-trans-Polyprenyl diphosphate => 4-Hydroxy-3-polyprenylbenzoate. all-trans-Polyprenyl diphosphate + 4-Hydroxybenzoate <=> 4-Hydroxy-3-polyprenylbenzoate + Diphosphate (R05000, EC 2.5.1.39). Catalysed by 4-hydroxybenzoate polyprenyltransferase: ubiA (ERCIPSTX3056_167).
3) 4-Hydroxy-3-polyprenylbenzoate => 2-Polyprenylphenol. 2-Polyprenylphenol + CO2 <=> 4-Hydroxy-3-polyprenylbenzoate (R04985, EC 4.1.1.98). Catalysed by 4-hydroxy-3-polyprenylbenzoate decarboxylase: ubiD (ERCIPSTX3056_309); flavin prenyltransferase: ubiX (ERCIPSTX3056_236).
4) 2-Polyprenylphenol => 2-Polyprenyl-6-hydroxyphenol. 2-Polyprenylphenol + NADPH + H+ + Oxygen <=> 2-Polyprenyl-6-hydroxyphenol + NADP+ + H2O (R08768, EC 1.14.13.240). Catalysed by 2-polyprenylphenol 6-hydroxylase: ubiI (ERCIPSTX3056_640).
5) 2-Polyprenyl-6-hydroxyphenol => 2-Polyprenyl-6-methoxyphenol. 2-Polyprenyl-6-hydroxyphenol + S-Adenosyl-L-methionine <=> 2-Polyprenyl-6-methoxyphenol + S-Adenosyl-L-homocysteine (R08769, EC 2.1.1.222). Catalysed by 2-polyprenyl-6-hydroxyphenyl methylase / 3-demethylubiquinone-9 3-methyltransferase: ubiG (ERCIPSTX3056_154).
6) 2-Polyprenyl-6-methoxyphenol => 2-Methoxy-6-all-trans-polyprenyl-1,4-benzoquinol. 2-Polyprenyl-6-methoxyphenol + Oxygen <=> 2-Methoxy-6-all-trans-polyprenyl-1,4-benzoquinol + H2O (R12658, EC 1.14.13.-). Catalysed by 2-octaprenyl-6-methoxyphenol hydroxylase: ubiH (ERCIPSTX3056_639).
7) 2-Methoxy-6-all-trans-polyprenyl-1,4-benzoquinol => 5-Methoxy-2-methyl-3-(all-trans-polyprenyl)benzene-1,4-diol. S-Adenosyl-L-methionine + 2-Methoxy-6-all-trans-polyprenyl-1,4-benzoquinol <=> S-Adenosyl-L-homocysteine + 5-Methoxy-2-methyl-3-(all-trans-polyprenyl)benzene-1,4-diol (R09737, EC 2.1.1.201). Catalysed by demethylmenaquinone methyltransferase / 2-methoxy-6-polyprenyl-1,4-benzoquinol methylase: ubiE (ERCIPSTX3056_592).
8) 5-Methoxy-2-methyl-3-(all-trans-polyprenyl)benzene-1,4-diol => 3-Demethylubiquinol. 5-Methoxy-2-methyl-3-(all-trans-polyprenyl)benzene-1,4-diol + Reduced acceptor + Oxygen <=> 3-Demethylubiquinol + Acceptor + H2O (R12067, EC 1.14.99.60). Catalysed by 3-demethoxyubiquinol 3-hydroxylase: ubiF (ERCIPSTX3056_441).
9) 3-Demethylubiquinol => Ubiquinol. S-Adenosyl-L-methionine + 3-Demethylubiquinol <=> S-Adenosyl-L-homocysteine + Ubiquinol (R12657, EC 2.1.1.64). Catalysed by 2-polyprenyl-6-hydroxyphenyl methylase / 3-demethylubiquinone-9 3-methyltransferase: ubiG.

## Reaction sequence 7 (genes listed for only part of it)
1) Sulfur-carrier protein => Adenylyl-[sulfur-carrier protein]. Sulfur-carrier protein + ATP <=> Adenylyl-[sulfur-carrier protein] + Diphosphate (R07459, EC 2.7.7.73). Catalysed by sulfur carrier protein ThiS adenylyltransferase: thiF (ERCIPSTX3056_680).
2) Adenylyl-[sulfur-carrier protein] => Thiocarboxy-[sulfur-carrier protein]. Reaction R07461. No gene is listed for this step.
3) New starting compound: L-Tyrosine => Iminoglycine. L-Tyrosine + S-Adenosyl-L-methionine + Reduced acceptor <=> Iminoglycine + 4-Cresol + 5'-Deoxyadenosine + L-Methionine + Acceptor (R10246, EC 4.1.99.19). Catalysed by 2-iminoacetate synthase: thiH (ERCIPSTX3056_677).
4) 1-Deoxy-D-xylulose 5-phosphate + Iminoglycine + Thiocarboxy-[sulfur-carrier protein] => 2-[(2R,5Z)-2-Carboxy-4-methylthiazol-5(2H)-ylidene]ethyl phosphate. 1-Deoxy-D-xylulose 5-phosphate + Iminoglycine + Thiocarboxy-[sulfur-carrier protein] <=> 2-[(2R,5Z)-2-Carboxy-4-methylthiazol-5(2H)-ylidene]ethyl phosphate + Sulfur-carrier protein + 2 H2O (R10247, EC 2.8.1.10). Catalysed by thiazole synthase: thiG (ERCIPSTX3056_678).
5) 2-[(2R,5Z)-2-Carboxy-4-methylthiazol-5(2H)-ylidene]ethyl phosphate => 2-(2-Carboxy-4-methylthiazol-5-yl)ethyl phosphate. Reaction R09977. No gene is listed for this step.
6) New starting compound: Aminoimidazole ribotide => 4-Amino-2-methyl-5-(phosphooxymethyl)pyrimidine. Aminoimidazole ribotide + S-Adenosyl-L-methionine <=> 4-Amino-2-methyl-5-(phosphooxymethyl)pyrimidine + 5'-Deoxyadenosine + L-Methionine + Formate + CO (R03472, EC 4.1.99.17). Catalysed by phosphomethylpyrimidine synthase: thiC (ERCIPSTX3056_681).
7) 4-Amino-2-methyl-5-(phosphooxymethyl)pyrimidine => 4-Amino-5-hydroxymethyl-2-methylpyrimidine diphosphate. ATP + 4-Amino-2-methyl-5-(phosphooxymethyl)pyrimidine <=> ADP + 4-Amino-5-hydroxymethyl-2-methylpyrimidine diphosphate (R04509, EC 2.7.4.7). Catalysed by hydroxymethylpyrimidine/phosphomethylpyrimidine kinase: thiD (ERCIPSTX3056_676).
8) 4-Amino-5-hydroxymethyl-2-methylpyrimidine diphosphate + 2-(2-Carboxy-4-methylthiazol-5-yl)ethyl phosphate => Thiamin monophosphate. 4-Amino-5-hydroxymethyl-2-methylpyrimidine diphosphate + 2-(2-Carboxy-4-methylthiazol-5-yl)ethyl phosphate <=> Thiamin monophosphate + Diphosphate + CO2 (R10712, EC 2.5.1.3). Catalysed by thiamine-phosphate pyrophosphorylase: thiE (ERCIPSTX3056_668).
9) Thiamin monophosphate => Thiamin diphosphate. ATP + Thiamin monophosphate <=> ADP + Thiamin diphosphate (R00617, EC 2.7.4.16). Catalysed by thiamine-monophosphate kinase: thiL (ERCIPSTX3056_180).

## Reaction sequence 8 (genes listed for only part of it)
1) L-Glutamate => L-Glutamyl-tRNA(Glu). tRNA(Glu) + L-Glutamate + ATP <=> L-Glutamyl-tRNA(Glu) + Diphosphate + AMP (R05578, EC 6.1.1.17). Catalysed by glutamyl-tRNA synthetase: gltX (ERCIPSTX3056_123).
2) L-Glutamyl-tRNA(Glu) => (S)-4-Amino-5-oxopentanoate. Reaction R04109. No gene is listed for this step.
3) (S)-4-Amino-5-oxopentanoate => 5-Aminolevulinate. Reaction R02272. No gene is listed for this step.
4) 5-Aminolevulinate => Porphobilinogen. Reaction R00036. No gene is listed for this step.
5) Porphobilinogen => Hydroxymethylbilane. 4 Porphobilinogen + H2O <=> Hydroxymethylbilane + 4 Ammonia (R00084, EC 2.5.1.61). Catalysed by hydroxymethylbilane synthase: hemC (ERCIPSTX3056_312).
6) Hydroxymethylbilane => Uroporphyrinogen III. Hydroxymethylbilane <=> Uroporphyrinogen III + H2O (R03165, EC 4.2.1.75). Catalysed by uroporphyrinogen-III synthase: hemD (ERCIPSTX3056_311).
7) Uroporphyrinogen III => Coproporphyrinogen III. Uroporphyrinogen III <=> Coproporphyrinogen III + 4 CO2 (R03197, EC 4.1.1.37). Catalysed by uroporphyrinogen decarboxylase: hemE (ERCIPSTX3056_222).
8) Coproporphyrinogen III => Protoporphyrinogen IX. Coproporphyrinogen III + Oxygen <=> Protoporphyrinogen IX + 2 CO2 + 2 H2O (R03220, EC 1.3.3.3). Catalysed by coproporphyrinogen III oxidase: hemF (ERCIPSTX3056_539).
9) Protoporphyrinogen IX => Protoporphyrin. Protoporphyrinogen IX + 3 Quinone <=> Protoporphyrin + 3 Hydroquinone (R09489, EC 1.3.5.3). Catalysed by menaquinone-dependent protoporphyrinogen oxidase: hemG (ERCIPSTX3056_370).
10) Protoporphyrin => Heme. Protoporphyrin + Fe2+ <=> Heme + 2 H+ (R00310, EC 4.98.1.1). Catalysed by protoporphyrin/coproporphyrin ferrochelatase: hemH (ERCIPSTX3056_228).

## Reaction sequence 9 (genes listed for only part of it)
1) Malonyl-[acyl-carrier protein] => Malonyl-[acp] methyl ester. Reaction R09543. No gene is listed for this step.
2) Malonyl-[acp] methyl ester => 3-Ketoglutaryl-[acp] methyl ester. Malonyl-[acp] methyl ester + Malonyl-[acyl-carrier protein] <=> 3-Ketoglutaryl-[acp] methyl ester + CO2 + Acyl-carrier protein (R10115, EC 2.3.1.41). Catalysed by 3-oxoacyl-[acyl-carrier-protein] synthase I: fabB (ERCIPSTX3056_497).
3) 3-Ketoglutaryl-[acp] methyl ester => 3-Hydroxyglutaryl-[acp] methyl ester. 3-Ketoglutaryl-[acp] methyl ester + NADPH + H+ <=> 3-Hydroxyglutaryl-[acp] methyl ester + NADP+ (R10116, EC 1.1.1.100). Catalysed by 3-oxoacyl-[acyl-carrier protein] reductase: fabG (ERCIPSTX3056_509).
4) 3-Hydroxyglutaryl-[acp] methyl ester => Enoylglutaryl-[acp] methyl ester. 3-Hydroxyglutaryl-[acp] methyl ester <=> Enoylglutaryl-[acp] methyl ester + H2O (R10117, EC 4.2.1.59). Catalysed by 3-hydroxyacyl-[acyl-carrier-protein] dehydratase: fabZ (ERCIPSTX3056_195).
5) Enoylglutaryl-[acp] methyl ester => Glutaryl-[acp] methyl ester. Reaction R10118. No gene is listed for this step.
6) Glutaryl-[acp] methyl ester => 3-Ketopimeloyl-[acp] methyl ester. Glutaryl-[acp] methyl ester + Malonyl-[acyl-carrier protein] <=> 3-Ketopimeloyl-[acp] methyl ester + CO2 + Acyl-carrier protein (R10119, EC 2.3.1.41). Catalysed by 3-oxoacyl-[acyl-carrier-protein] synthase I: fabB.
7) 3-Ketopimeloyl-[acp] methyl ester => 3-Hydroxypimeloyl-[acp] methyl ester. 3-Ketopimeloyl-[acp] methyl ester + NADPH + H+ <=> 3-Hydroxypimeloyl-[acp] methyl ester + NADP+ (R10120, EC 1.1.1.100). Catalysed by 3-oxoacyl-[acyl-carrier protein] reductase: fabG.
8) 3-Hydroxypimeloyl-[acp] methyl ester => Enoylpimeloyl-[acp] methyl ester. 3-Hydroxypimeloyl-[acp] methyl ester <=> Enoylpimeloyl-[acp] methyl ester + H2O (R10121, EC 4.2.1.59). Catalysed by 3-hydroxyacyl-[acyl-carrier-protein] dehydratase: fabZ.
9) Enoylpimeloyl-[acp] methyl ester => Pimeloyl-[acyl-carrier protein] methyl ester. Reaction R10122. No gene is listed for this step.
10) Pimeloyl-[acyl-carrier protein] methyl ester => Pimeloyl-[acyl-carrier protein]. Reaction R09725. No gene is listed for this step.

## Reaction sequence 10 (genes listed for only part of it)
1) L-Glutamyl-tRNA(Glu) => (S)-4-Amino-5-oxopentanoate. Reaction R04109. No gene is listed for this step.
2) (S)-4-Amino-5-oxopentanoate => 5-Aminolevulinate. Reaction R02272. No gene is listed for this step.
3) 5-Aminolevulinate => Porphobilinogen. Reaction R00036. No gene is listed for this step.
4) Porphobilinogen => Hydroxymethylbilane. Reaction R00084 (hemC), as in step 5 of reaction sequence 8.
5) Hydroxymethylbilane => Uroporphyrinogen III. Reaction R03165 (hemD), as in step 6 of reaction sequence 8.
6) Uroporphyrinogen III => Precorrin 2. 2 S-Adenosyl-L-methionine + Uroporphyrinogen III <=> 2 S-Adenosyl-L-homocysteine + Precorrin 2 (R03194, EC 2.1.1.107). Catalysed by uroporphyrin-III C-methyltransferase / precorrin-2 dehydrogenase / sirohydrochlorin ferrochelatase: cysG (ERCIPSTX3056_605).
7) Precorrin 2 => Sirohydrochlorin. Precorrin 2 + NAD+ <=> Sirohydrochlorin + NADH + H+ (R03947, EC 1.3.1.76). Catalysed by uroporphyrin-III C-methyltransferase / precorrin-2 dehydrogenase / sirohydrochlorin ferrochelatase: cysG.
8) Sirohydrochlorin => Siroheme. Siroheme + 2 H+ <=> Fe2+ + Sirohydrochlorin (R02864, EC 4.99.1.4). Catalysed by uroporphyrin-III C-methyltransferase / precorrin-2 dehydrogenase / sirohydrochlorin ferrochelatase: cysG.

## Reaction sequence 11 (genes listed for only part of it)
1) Tetrahydrofolate => 5,10-Methylenetetrahydrofolate. 5,10-Methylenetetrahydrofolate + Glycine + H2O <=> Tetrahydrofolate + L-Serine (R00945, EC 2.1.2.1). Catalysed by glycine hydroxymethyltransferase: glyA (ERCIPSTX3056_528).
2) 5,10-Methylenetetrahydrofolate <=> 5,10-Methenyltetrahydrofolate. 5,10-Methylenetetrahydrofolate + NADP+ <=> 5,10-Methenyltetrahydrofolate + NADPH (R01220, EC 1.5.1.5). Catalysed by methylenetetrahydrofolate dehydrogenase (NADP+) / methenyltetrahydrofolate cyclohydrolase: folD (ERCIPSTX3056_075).
3) 5,10-Methenyltetrahydrofolate <=> 10-Formyltetrahydrofolate. 5,10-Methenyltetrahydrofolate + H2O <=> 10-Formyltetrahydrofolate + H+ (R01655, EC 3.5.4.9). Catalysed by methylenetetrahydrofolate dehydrogenase (NADP+) / methenyltetrahydrofolate cyclohydrolase: folD.
4) 10-Formyltetrahydrofolate => Tetrahydrofolate. Reaction R00943. No gene is listed for this step.

## Reaction sequence 12 (genes listed for only part of it)
1) Pantothenate => D-4'-Phosphopantothenate. ATP + Pantothenate <=> ADP + D-4'-Phosphopantothenate (R03018, EC 2.7.1.33). Catalysed by type I pantothenate kinase: coaA (ERCIPSTX3056_366).
2) D-4'-Phosphopantothenate => (R)-4'-Phosphopantothenoyl-L-cysteine. Reaction R04230 or R04231. No gene is listed for this step.
3) (R)-4'-Phosphopantothenoyl-L-cysteine => Pantetheine 4'-phosphate. Reaction R03269. No gene is listed for this step.
4) Pantetheine 4'-phosphate => Dephospho-CoA. ATP + Pantetheine 4'-phosphate <=> Diphosphate + Dephospho-CoA (R03035, EC 2.7.7.3). Catalysed by pantetheine-phosphate adenylyltransferase: coaD (ERCIPSTX3056_148).
5) Dephospho-CoA => CoA. ATP + Dephospho-CoA <=> ADP + CoA (R00130, EC 2.7.1.24). Catalysed by dephospho-CoA kinase: coaE (ERCIPSTX3056_068).

## Reaction sequence 13 (genes listed for only part of it)
1) Pimeloyl-[acyl-carrier protein] => 8-Amino-7-oxononanoate. Reaction R10124. No gene is listed for this step.
2) New starting compound: Pimeloyl-CoA => 8-Amino-7-oxononanoate. Reaction R03210. No gene is listed for this step.
3) 8-Amino-7-oxononanoate => 7,8-Diaminononanoate. S-Adenosyl-L-methionine + 8-Amino-7-oxononanoate <=> S-Adenosyl-4-methylthio-2-oxobutanoate + 7,8-Diaminononanoate (R03231, EC 2.6.1.62). Catalysed by adenosylmethionine---8-amino-7-oxononanoate aminotransferase: bioA (ERCIPSTX3056_674).
4) 7,8-Diaminononanoate => Dethiobiotin. ATP + 7,8-Diaminononanoate + CO2 <=> ADP + Orthophosphate + Dethiobiotin (R03182, EC 6.3.3.3). Catalysed by dethiobiotin synthetase: bioD (ERCIPSTX3056_595).
5) Dethiobiotin => Biotin. Dethiobiotin + Sulfur donor + 2 S-Adenosyl-L-methionine + 2 e- + 2 H+ <=> Biotin + 2 L-Methionine + 2 5'-Deoxyadenosine (R01078, EC 2.8.1.6). Catalysed by biotin synthase: bioB (ERCIPSTX3056_673).

## Further reactions
* Demethylmenaquinol => Menaquinol. Demethylmenaquinol + S-Adenosyl-L-methionine <=> Menaquinol + S-Adenosyl-L-homocysteine (R09736, EC 2.1.1.163). Catalysed by demethylmenaquinone methyltransferase / 2-methoxy-6-polyprenyl-1,4-benzoquinol methylase: ubiE.
* Coproporphyrin III => Fe-coproporphyrin III. Fe-coproporphyrin III + 2 H+ <=> Coproporphyrin III + Fe2+ (R11329, EC 4.99.1.9). Catalysed by protoporphyrin/coproporphyrin ferrochelatase: hemH.
* 7,8-Dihydroneopterin => 6-(Hydroxymethyl)-7,8-dihydropterin. 7,8-Dihydroneopterin <=> Glycolaldehyde + 6-(Hydroxymethyl)-7,8-dihydropterin (R03504, EC 4.1.2.25). Catalysed by 7,8-dihydroneopterin aldolase/epimerase/oxygenase: folB (ERCIPSTX3056_303).
* 6-(Hydroxymethyl)-7,8-dihydropterin => Dihydropteroate. 6-(Hydroxymethyl)-7,8-dihydropterin + 4-Aminobenzoate <=> Dihydropteroate + H2O (R03066, EC 2.5.1.15). Catalysed by dihydropteroate synthase: folP (ERCIPSTX3056_523).
* 6-Hydroxymethyl-7,8-dihydropterin diphosphate => Dihydropteroate. 6-Hydroxymethyl-7,8-dihydropterin diphosphate + 4-Aminobenzoate <=> Diphosphate + Dihydropteroate (R03067, EC 2.5.1.15). Catalysed by dihydropteroate synthase: folP.
* Dihydropteroate => Dihydrofolate. ATP + Dihydropteroate + L-Glutamate <=> ADP + Orthophosphate + Dihydrofolate (R02237, EC 6.3.2.12, 6.3.2.17). Catalysed by dihydrofolate synthase / folylpolyglutamate synthase: folC (ERCIPSTX3056_364).
* Dihydrofolate <=> Tetrahydrofolate. Tetrahydrofolate + NAD+ <=> Dihydrofolate + NADH + H+ (R00936, EC 1.5.1.3). Catalysed by dihydrofolate reductase: folA (ERCIPSTX3056_579).
* Dihydrofolate <=> Tetrahydrofolate. Tetrahydrofolate + NADP+ <=> Dihydrofolate + NADPH + H+ (R00939, EC 1.5.1.3). Catalysed by dihydrofolate reductase: folA.
* D-Glucose 1-phosphate => UDP-glucose. UTP + D-Glucose 1-phosphate <=> Diphosphate + UDP-glucose (R00289, EC 2.7.7.9). Catalysed by UTP--glucose-1-phosphate uridylyltransferase: galU (ERCIPSTX3056_172).
* UDP-glucose => UDP-glucuronate. UDP-glucose + H2O + 2 NAD+ <=> UDP-glucuronate + 2 NADH + 2 H+ (R00286, EC 1.1.1.22). Catalysed by UDPglucose 6-dehydrogenase: ugd (ERCIPSTX3056_201).
* 2-Oxo-3-hydroxy-4-phosphobutanoate <=> O-Phospho-4-hydroxy-L-threonine. O-Phospho-4-hydroxy-L-threonine + 2-Oxoglutarate <=> 2-Oxo-3-hydroxy-4-phosphobutanoate + L-Glutamate (R05085, EC 2.6.1.52). Catalysed by phosphoserine aminotransferase: serC (ERCIPSTX3056_664).
* 8-Amino-7-(carboxyamino)nonanoate => Dethiobiotin. 8-Amino-7-(carboxyamino)nonanoate + ATP <=> Dethiobiotin + ADP + Orthophosphate (R12934, EC 6.3.3.3). Catalysed by dethiobiotin synthetase: bioD.
* Heme => Heme O. Heme + H2O + trans,trans-Farnesyl diphosphate <=> Heme O + Diphosphate (R07411, EC 2.5.1.141). Catalysed by heme o synthase: cyoE (ERCIPSTX3056_549).
* GTP => 7,8-Dihydroneopterin 3'-triphosphate. GTP + H2O <=> 7,8-Dihydroneopterin 3'-triphosphate + Formate (R00424, EC 3.5.4.16). Catalysed by GTP cyclohydrolase IA: folE (ERCIPSTX3056_453).
* 7,8-Dihydroneopterin 3'-triphosphate => 6-Pyruvoyltetrahydropterin. 7,8-Dihydroneopterin 3'-triphosphate <=> 6-Pyruvoyltetrahydropterin + Triphosphate (R04286, EC 4.2.3.12). Catalysed by 6-pyruvoyltetrahydropterin/6-carboxytetrahydropterin synthase: queD (ERCIPSTX3056_601).
* 4-Methyl-5-(2-phosphooxyethyl)thiazole + 4-Amino-5-hydroxymethyl-2-methylpyrimidine diphosphate => Thiamin monophosphate. 4-Amino-5-hydroxymethyl-2-methylpyrimidine diphosphate + 4-Methyl-5-(2-phosphooxyethyl)thiazole <=> Diphosphate + Thiamin monophosphate (R03223, EC 2.5.1.3). Catalysed by thiamine-phosphate pyrophosphorylase: thiE.
* NAD+ => NADP+. ATP + NAD+ <=> ADP + NADP+ (R00104, EC 2.7.1.23). Catalysed by NAD+ kinase: nadK (ERCIPSTX3056_472).
* Dihydrofolate <=> Folate. Dihydrofolate + NAD+ <=> Folate + NADH + H+ (R02235, EC 1.5.1.3). Catalysed by dihydrofolate reductase: folA.
* Folate => Tetrahydrofolate. Tetrahydrofolate + 2 NAD+ <=> Folate + 2 NADH + 2 H+ (R00937, EC 1.5.1.3). Catalysed by dihydrofolate reductase: folA.
* Tetrahydrofolate <=> THF-L-glutamate. ATP + Tetrahydrofolate + L-Glutamate <=> ADP + Orthophosphate + THF-L-glutamate (R00942, EC 6.3.2.17). Catalysed by dihydrofolate synthase / folylpolyglutamate synthase: folC.
* Folate => Tetrahydrofolate. Tetrahydrofolate + 2 NADP+ <=> Folate + 2 NADPH + 2 H+ (R00940, EC 1.5.1.3). Catalysed by dihydrofolate reductase: folA.
* Dihydrofolate <=> Folate. Dihydrofolate + NADP+ <=> Folate + NADPH + H+ (R02236, EC 1.5.1.3). Catalysed by dihydrofolate reductase: folA.
* UDP-glucuronate <=> UDP-D-galacturonate (R01385, EC 5.1.3.6). Catalysed by UDP-glucuronate 4-epimerase: ERCIPSTX3056_176.
* 4-Amino-5-hydroxymethyl-2-methylpyrimidine => 4-Amino-2-methyl-5-(phosphooxymethyl)pyrimidine. ATP + 4-Amino-5-hydroxymethyl-2-methylpyrimidine <=> ADP + 4-Amino-2-methyl-5-(phosphooxymethyl)pyrimidine (R03471, EC 2.7.1.49). Catalysed by hydroxymethylpyrimidine/phosphomethylpyrimidine kinase: thiD.
* Enzyme N6-(dihydrolipoyl)lysine <=> Enzyme N6-(lipoyl)lysine. Enzyme N6-(dihydrolipoyl)lysine + NAD+ <=> Enzyme N6-(lipoyl)lysine + NADH + H+ (R07618, EC 1.8.1.4). Catalysed by dihydrolipoyl dehydrogenase: lpdA (ERCIPSTX3056_306).
* L-Methionine => S-Adenosyl-L-methionine. Orthophosphate + Diphosphate + S-Adenosyl-L-methionine <=> ATP + L-Methionine + H2O (R00177, EC 2.5.1.6). Catalysed by S-adenosylmethionine synthetase: metK (ERCIPSTX3056_597).
* L-Cysteine => [Enzyme]-S-sulfanylcysteine. [Enzyme]-cysteine + L-Cysteine <=> [Enzyme]-S-sulfanylcysteine + L-Alanine (R07460, EC 2.8.1.7). Catalysed by cysteine desulfurase: iscS (ERCIPSTX3056_067).
* 7,8-Dihydrobiopterin => Tetrahydrobiopterin. Tetrahydrobiopterin + NADP+ <=> 7,8-Dihydrobiopterin + NADPH + H+ (R11765, EC 1.5.1.3). Catalysed by dihydrofolate reductase: folA.
* THF-polyglutamate <=> THF-polyglutamate. ATP + THF-polyglutamate(n) + L-Glutamate <=> ADP + Orthophosphate + THF-polyglutamate(n+1) (R04241, EC 6.3.2.17). Catalysed by dihydrofolate synthase / folylpolyglutamate synthase: folC.

## Other genes on the map
* folK (ERCIPSTX3056_238): 2-amino-4-hydroxy-6-hydroxymethyldihydropteridinepyrophosphokinase [K00950; EC 2.7.6.3]

This pathway is Biosynthesis of cofactors - Candidatus Erwinia haradaeae.
KEGG pathway ehd01240
Class: Pathway map

## Modules complete in this genome
* Adenine ribonucleotide biosynthesis, IMP => ADP,ATP (M00049)
* Pyrimidine ribonucleotide biosynthesis, UMP => UDP/UTP,CDP/CTP (M00052)
* Glutathione biosynthesis, glutamate => glutathione (M00118)
* Lipoic acid biosynthesis, plants and bacteria, octanoyl-ACP => dihydrolipoyl-E2/H (M00881)
